Cardiolipin Biosynthesis CL(10:0/10:0/18:1(9Z)/28:0) (PW003617)

Organism: Saccharomyces cerevisiae S288C
Source: YMDB

Proteins:
Probable 1-acyl-sn-glycerol-3-phosphate acyltransferase (SLC1, YDL052C, P33333); Glycerol-3-phosphate O-acyltransferase 1 (GPT1, YBL011W, P32784); Glycerol-3-phosphate O-acyltransferase 2 (GPT2, YKR067W, P36148); Lysophospholipid acyltransferase (ALE1, YOR175C, Q08548); CDP-diacylglycerol--glycerol-3-phosphate 3-phosphatidyltransferase (PGS1, YCL004W, P25578); Phosphatidate cytidylyltransferase (CDS1, YBR029C, P38221); Cardiolipin synthase (CRD1, YDL142C, Q07560); Lipase 5 (TGL5, YOR081C, Q12043); Lipase 4 (TGL4, YKR089C, P36165); Phosphatidylglycerophosphatase GEP4, mitochondrial (GEP4, YHR100C, P38812); Taz1p (N1NWI7); Cld1p (N1P9W4); Mitochondrial distribution and morphology protein 35 (MDM35, YKL053C-A, O60200); Mitochondrial distribution and morphology protein 10 (MDM10, YAL010C, P18409); Maintenance of mitochondrial morphology protein 1 (MMM1, YLL006W, P41800); Mitochondrial distribution and morphology protein 34 (MDM34, YGL219C, P53083); Phosphatidate cytidylyltransferase, mitochondrial (TAM41, YGR046W, P53230); Protein UPS1, mitochondrial (UPS1, YLR193C, Q05776); Lysophosphatidic acid:oleoyl-CoA acyltransferase 1 (LOA1, YPR139C, Q06508); Mitochondrial distribution and morphology protein 12 (MDM12, YOL009C, Q92328)

Metabolites:
Coenzyme A; Glycerol 3-phosphate; Pyrophosphate; LPA(16:0/0:0); Cytidine triphosphate; Palmityl-CoA; Dihydroxyacetone phosphate; Cytidine monophosphate; NADPH; NADP; hexadec-2-enoyl-CoA; palmitoyl-CoA; hydron; water; phosphate; PA(16:0/16:1(9Z)); CL(10:0/10:0/18:1(9Z)/28:0); 1-MLCL(0:0/10:0/10:0/18:1(9Z)); 2-MLCL(10:0/10:0/18:1(9Z)/0:0); CDP-DG(10:0/10:0); CDP-DG(18:1(9Z)/28:0); PA(10:0/10:0); Glycerone phosphate; PG(10:0/10:0); PGP(10:0/10:0)

Reactions of these enzymes among the pathway's metabolites:
1. PA(10:0/10:0) + Hydrogen Ion + Cytidine triphosphate => Pyrophosphate + CDP-DG(10:0/10:0); enzyme: Phosphatidate cytidylyltransferase (CDS1), Phosphatidate cytidylyltransferase, mitochondrial (TAM41)
2. CDP-DG(10:0/10:0) + Glycerol 3-phosphate => PGP(10:0/10:0) + hydron + Cytidine monophosphate; enzyme: CDP-diacylglycerol--glycerol-3-phosphate 3-phosphatidyltransferase (PGS1)
3. PGP(10:0/10:0) + water => phosphate + PG(10:0/10:0); enzyme: Phosphatidylglycerophosphatase GEP4, mitochondrial (GEP4)
4. PG(10:0/10:0) + CDP-DG(18:1(9Z)/28:0) => Cytidine monophosphate + Hydrogen Ion + CL(10:0/10:0/18:1(9Z)/28:0); enzyme: Cardiolipin synthase (CRD1)
5. CL(10:0/10:0/18:1(9Z)/28:0) => 1-MLCL(0:0/10:0/10:0/18:1(9Z)); enzyme: Cld1p (N1P9W4)
6. 2-MLCL(10:0/10:0/18:1(9Z)/0:0) => CL(10:0/10:0/18:1(9Z)/28:0); enzyme: Taz1p (N1NWI7)